Gramella_0 (cgj-tang/MAMBO_MCMC_run): Phenylpropanoid biosynthesis
Organism: Christiangramia forsetii KT0803
4 reactions and 1 gene.
The model file names no subsystems; reactions are grouped by the subsystem or pathway that their identifiers have in BiGG, VMH, KEGG or MetaCyc, so a group may be only a fragment of its pathway.

- H2O + NAD + Sinapaldehyde <=> NADH + 2 H+ + Sinapate in the cytosol_0. sinapoyl aldehyde:NAD oxidoreductase (EC 1.2.1.68), encoded by fig|411154.11.peg.3106.
- H2O + NADP + Sinapaldehyde <=> NADPH + 2 H+ + Sinapate in the cytosol_0. sinapoyl aldehyde:NADP oxidoreductase (EC 1.2.1.68), encoded by fig|411154.11.peg.3106.
- H2O + NAD + Ferulaldehyde <=> NADH + 2 H+ + Ferulate in the cytosol_0. Coniferyl aldehyde:NAD oxidoreductase (EC 1.2.1.68), encoded by fig|411154.11.peg.3106.
- H2O + NADP + Ferulaldehyde <=> NADPH + 2 H+ + Ferulate in the cytosol_0. Coniferyl aldehyde:NADP oxidoreductase (EC 1.2.1.68), encoded by fig|411154.11.peg.3106.